Lactobacillus rhamnosus LOCK908 (Tjmoutinho/Lactobacillus), a genome-scale metabolic model of Lacticaseibacillus rhamnosus: subsystems with one or two reactions
The model file names no subsystems; reactions are grouped by the subsystem or pathway that their identifiers have in BiGG, VMH, KEGG or MetaCyc, so a group may be only a fragment of its pathway.

Limonene and pinene degradation
- H2O + NAD + trans-2-Methyl-5-isopropylhexa-2,5-dienal <=> NADH + 2 H+ + trans-2-Methyl-5-isopropylhexa-2,5-dienoic acid in the cytosol. trans-2-Methyl-5-isopropylhexa-2,5-dienal dehydrogenase (EC 1.2.1.-), encoded by 1318634_._3_._peg_._113.
- H2O + NAD + cis-2-Methyl-5-isopropylhexa-2,5-dienal <=> NADH + 2 H+ + cis-2-Methyl-5-isopropylhexa-2,5-dienoic acid in the cytosol. cis-2-Methyl-5-isopropylhexa-2,5-dienal dehydrogenase (EC 1.2.1.-), encoded by 1318634_._3_._peg_._113.

S-adenosyl-L-methionine cycle I
- S-Ribosylhomocysteine => Homocysteine + 4-5-dihydroxy-2-3-pentanedione in the cytosol. S-ribosylhomocysteine lyase (EC 4.4.1.21), encoded by 1318634_._3_._peg_._739.

superpathway of purines degradation in plants
- H2O + H+ + Guanosine <=> NH3 + Xanthosine in the cytosol. Guanosine aminohydrolase (EC 3.5.4.15), encoded by 1318634_._3_._peg_._1458.

glycerol-3-phosphate to cytochrome bo oxidase electron transfer
- Glycerol-3-phosphate + Ubiquinone-8 => Glycerone-phosphate + Ubiquinol-8 in the cytosol. sn-glycerol 3-phosphate:ubiquinone-8 oxidoreductase (EC 1.1.5.3, 1.1.99.5), encoded by 1318634_._3_._peg_._626.
- Glycerol-3-phosphate + 2-Demethylmenaquinone 8 => Glycerone-phosphate + 2-Demethylmenaquinol 8 in the cytosol. anaerobic glycerol-3-phosphate dehydrogenase (EC 1.1.5.3, 1.1.99.5), encoded by 1318634_._3_._peg_._626.

superpathway of (Kdo)2-lipid A biosynthesis
- D-Arabinose5-phosphate <=> D-Ribulose5-phosphate in the cytosol. D-arabinose-5-phosphate aldose-ketose-isomerase (EC 5.3.1.13), encoded by 1318634_._3_._peg_._2713.

(aminomethyl)phosphonate degradation
- H2O + PPi => 2 Phosphate + H+ in the cytosol. diphosphate phosphohydrolase (EC 3.6.1.1), encoded by 1318634_._3_._peg_._1445.

beta-Alanine metabolism
- H2O + N-Acetyl-beta-alanine <=> Acetate + beta-Alanine in the cytosol. N-Acetyl-beta-alanine amidohydrolase (EC 3.5.1.21), encoded by 1318634_._3_._peg_._1858 or 1318634_._3_._peg_._328.
- beta-Alanyl-CoA <=> NH3 + Acrylyl-CoA in the cytosol. beta-alanyl-CoA ammonia-lyase (acryloyl-CoA-forming) (EC 4.3.1.6), encoded by 1318634_._3_._peg_._2840.

Phosphonate and phosphinate metabolism
- CTP + Ciliatine <=> PPi + H+ + CMPciliatine in the cytosol. CTP:ethanolamine-phosphate cytidylyltransferase (EC 2.7.7.14), encoded by 1318634_._3_._peg_._1730.

2-deoxy-D-glucose 6-phosphate degradation
- NAD + 2-Deoxy-D-gluconate <=> NADH + H+ + 3-Dehydro-2-deoxy-D-gluconate in the cytosol. 2-deoxy-D-gluconate 3-dehydrogenase (EC 1.1.1.125), encoded by 1318634_._3_._peg_._2714.

pyruvate fermentation to opines
- H2O + NAD + beta-Alanopine <=> NADH + Pyruvate + H+ + beta-Alanine in the cytosol. N-(D-1-carboxyethyl)-beta-alanine:NAD+ oxidoreductase (beta-alanine-forming) (EC 1.5.1.26), encoded by 1318634_._3_._peg_._1414.

Fatty Acid Degradation
- 2 Acetyl-CoA <=> CoA + Acetoacetyl-CoA in the cytosol. Acetyl-CoA:acetyl-CoA C-acetyltransferase (EC 2.3.1.9), encoded by 1318634_._3_._peg_._1835 or 1318634_._3_._peg_._1835.
- NAD + 1-Alcohol <=> NADH + H+ + RCHO in the cytosol. primary_alcohol:NAD+ oxidoreductase (EC 1.1.1.1, 1.1.1.71), encoded by 1318634_._3_._peg_._2697 or 1318634_._3_._peg_._746.

Steroid biosynthesis
- S-Adenosyl-L-methionine + Cycloartenol <=> S-Adenosyl-homocysteine + H+ + 24-Methylenecycloartanol in the cytosol. rxn07312 (EC 2.1.1.41), encoded by 1318634_._3_._peg_._1413.
- S-Adenosyl-L-methionine + Zymosterol <=> S-Adenosyl-homocysteine + H+ + Fecosterol in the cytosol. S-Adenosyl-L-methionine:zymosterol C-methyltransferase (EC 2.1.1.41), encoded by 1318634_._3_._peg_._1413.

fructan biosynthesis
- 2 Sucrose <=> D-Glucose + 1F-beta-D-Fructosylsucrose in the cytosol. sucrose:sucrose 1'-beta-D-fructosyltransferase (EC 2.4.1.99), encoded by 1318634_._3_._peg_._1856 or 1318634_._3_._peg_._2783.

glycerol degradation I
- Glycerol [cytosol] <=> Glycerol [extracellular]. glycerol transport in/out via diffusion reversible, encoded by 1318634_._3_._peg_._625 or 1318634_._3_._peg_._774.

citrate lyase activation
- ATP + Dephospho-CoA <=> Adenine + 2'-(5''-triphosphoribosyl)-3'-dephospho-CoA in the cytosol. ATP:3'-dephospho-CoA 5-triphosphoribosyltransferase (EC 2.4.2.52, 2.7.8.25), encoded by 1318634_._3_._peg_._1185.

Clavulanic acid biosynthesis
- L-Arginine + Glyceraldehyde3-phosphate <=> Phosphate + H+ + L-N2-(2-Carboxyethyl)arginine in the cytosol. rxn03762 (EC 2.5.1.66), encoded by 1318634_._3_._peg_._2567.

Aminobenzoate degradation
- H2O + Benzamide => NH3 + Benzoate in the cytosol. Acylamide aminohydrolase (EC 3.5.1.4), encoded by 1318634_._3_._peg_._2924.

Synthesis and degradation of ketone bodies
- H2O + Acetyl-CoA + Acetoacetyl-CoA => CoA + H+ + HMG-CoA in the cytosol. acetyl-CoA:acetoacetyl-CoA C-acetyltransferase (thioester-hydrolysing, carboxymethyl-forming) (EC 2.3.3.10, 4.1.3.5), encoded by 1318634_._3_._peg_._1833.

Arachidonic acid metabolism
- 2 GSH + 15(S)-HPETE <=> H2O + Oxidized glutathione + 15(S)-HETE in the cytosol. Glutathione: 15-HPETE oxidoreductase (EC 1.11.1.9), encoded by 1318634_._3_._peg_._885.
- 2 GSH + 5(S)-HPETE <=> H2O + Oxidized glutathione + 5-HETE in the cytosol. Glutathione: 5-HPETE oxidoreductase (EC 1.11.1.9), encoded by 1318634_._3_._peg_._885.

Ether lipid metabolism
- CMP + 2 H+ + Plasmenylethanolamine <=> CDPethanolamine + 1-Alkenyl-2-acylglycerol in the cytosol. rxn07261 (EC 2.7.8.1), encoded by 1318634_._3_._peg_._1295.
- CDPethanolamine + 1-Alkyl-2-acylglycerol <=> CMP + 2 H+ + 1-Alkyl-2-acylglycerophosphoethanolamine in the cytosol. CDPethanolamine:1-alkyl-2-acylglycerol ethanolaminephosphotransferase (EC 2.7.8.1), encoded by 1318634_._3_._peg_._1295.

Lipoic acid metabolism
- ATP + Lipoate <=> PPi + Lipoyl-AMP in the cytosol. ATP:lipoate adenylyltransferase (EC 2.7.7.63), encoded by 1318634_._3_._peg_._1503.

succinoglycan biosynthesis
- UDP-galactose + Undecaprenylphosphate <=> UMP + alpha-D-Galactosyl-diphosphoundecaprenol in the cytosol. UDP galactose:undecaprenyl-phosphate galactose phosphotransferase (EC 2.7.8.6), encoded by 1318634_._3_._peg_._2018 or 1318634_._3_._peg_._2054.

Selenocompound metabolism
- H+ + Selenophosphate + L-Seryl-tRNA(Sec) <=> Phosphate + L-Selenocysteinyl-tRNA(Sec) in the cytosol. selenophosphate:L-seryl-tRNASec selenium transferase (EC 2.9.1.1), encoded by 1318634_._3_._peg_._1736 or 1318634_._3_._peg_._982.

Polycyclic aromatic hydrocarbon degradation
- H2O + NAD + 1-Hydroxy-2-naphthaldehyde <=> NADH + 2 H+ + 1-Hydroxy-2-naphthoate in the cytosol. rxn03921 (EC 1.2.1.-), encoded by 1318634_._3_._peg_._113.
- H2O + NAD + o-Formylbenzoic acid <=> NADH + 2 H+ + Phthalate in the cytosol. 2-formylbenzoate:NAD+ oxidoreductase (EC 1.2.1.78), encoded by 1318634_._3_._peg_._113.

Lysine degradation
- 2-Oxo-6-aminocaproate => H2O + H+ + delta1-Piperideine-2-carboxylate in the cytosol. 6-Amino-2-oxohexanoate cyclation, no gene assigned.
- H2O + NADP + Lysopine <=> NADPH + Pyruvate + L-Lysine + H+ in the cytosol. N2-(D-1-carboxylethyl)-L-lysine:NADP+ oxidoreductase (L-lysine-forming) (EC 1.5.1.16), encoded by 1318634_._3_._peg_._1859.

Flavone and flavonol biosynthesis
- S-Adenosyl-L-methionine + Apigenin <=> S-Adenosyl-homocysteine + H+ + Acacetin in the cytosol. S-Adenosyl-L-methionine:5,7,4'-trihydroxyflavone 4'-O-methyltransferase (EC 2.1.1.75), encoded by 1318634_._3_._peg_._2121.

rubber biosynthesis
- Isopentenyldiphosphate + Farnesyldiphosphate => PPi + H+ + trans,trans,cis-Geranylgeranyl diphosphate in the cytosol. Farnesyl diphosphate:Isopentenyl diphosphate farnesyl cistransferase (EC 2.5.1.-), encoded by 1318634_._3_._peg_._1620.

Nitrogen metabolism
- H2O + NADP + Nitrite <=> NADPH + H+ + Nitrate in the cytosol. nitrite:NADP+ oxidoreductase (EC 1.7.1.2, 1.7.1.3), encoded by 1318634_._3_._peg_._903.

sophoraflavanone G biosynthesis
- DMAPP + Leachianone G <=> PPi + H+ + Sophoraflavanone G in the cytosol. dimethylallyl-diphosphate:leachianone-G 2''-dimethylallyltransferase (EC 2.5.1.71), encoded by 1318634_._3_._peg_._1698.

glycerol degradation V
- Phosphoenolpyruvate + Glycerone <=> Pyruvate + Glycerone-phosphate in the cytosol. Phosphoenolpyruvate:glycerone phosphotransferase (EC 2.7.1.121), encoded by 1318634_._3_._peg_._505 or 1318634_._3_._peg_._505 or 1318634_._3_._peg_._506 or 1318634_._3_._peg_._507.

heterolactic fermentation
- NAD + 6-Phospho-D-gluconate <=> NADH + CO2 + D-Ribulose5-phosphate in the cytosol. rxn11040 (EC 1.1.1.343, 1.1.1.44), encoded by 1318634_._3_._peg_._1724 or 1318634_._3_._peg_._274.

ATP biosynthesis
- ADP [cytosol] + Phosphate [cytosol] + 4 H+ [extracellular] <=> H2O [cytosol] + ATP [cytosol] + 3 H+ [cytosol]. F(1)-ATPase (EC 3.6.3.14, 7.1.2.2), encoded by 1318634_._3_._peg_._1190 and 1318634_._3_._peg_._1191 and 1318634_._3_._peg_._1192 and 1318634_._3_._peg_._1194 and 1318634_._3_._peg_._1195.

D-Alanine metabolism
- L-Alanine <=> D-Alanine in the cytosol. alanine racemase (EC 5.1.1.1), encoded by 1318634_._3_._peg_._2558 or 1318634_._3_._peg_._257.
- ATP + 2 D-Alanine => ADP + Phosphate + H+ + Ala-Ala in the cytosol. D-AlanineD-Alanine ligase (ADP-forming) (EC 6.3.2.4), no gene assigned.

Lipopolysaccharide biosynthesis
- CTP + KDO => PPi + H+ + CMP-KDO in the cytosol. CTP:3-deoxy-D-manno-octulosonate cytidylyltransferase (EC 2.7.7.38), encoded by 1318634_._3_._peg_._1619.

superpathway of methylglyoxal degradation
- D-Lactate + Ubiquinone-8 => Pyruvate + Ubiquinol-8 in the cytosol. D-lactate dehydrogenase (EC 1.1.-.-, 1.1.2.4, 1.1.5.-), encoded by 1318634_._3_._peg_._161 or 1318634_._3_._peg_._2184.

aerobic respiration I (cytochrome c)
- NADH + H+ + Ubiquinone-8 => NAD + Ubiquinol-8 in the cytosol. dihydronicotinamide adenine dinucleotide-coenzyme Q reductase (EC 1.6.5.2, 1.6.5.3, 1.6.5.9), encoded by 1318634_._3_._peg_._2573.

dibenzothiophene desulfurization
- H2O + 2'-Hydroxybiphenyl-2-sulfinate <=> Sulfite + 2-Biphenylol in the cytosol. 2'-hydroxybiphenyl-2-sulfinate sulfohydrolase (EC 3.13.1.3), encoded by 1318634_._3_._peg_._2700 or 1318634_._3_._peg_._427 or 1318634_._3_._peg_._428.

lactose degradation II
- H2O + 3-Ketolactose <=> beta-D-Glucose + 3-Keto-beta-D-galactose in the cytosol. 3-Ketolactose galactohydrolase (EC 3.2.1.23), encoded by 1318634_._3_._peg_._329.

Carotenoid biosynthesis
- Violaxanthin <=> Neoxanthin in the cytosol. violaxanthin-neoxanthin isomerase (epoxide-opening) (EC 5.3.99.9), encoded by 1318634_._3_._peg_._2162 or 1318634_._3_._peg_._2364.
- 9'-cis-Neoxanthin <=> 9-cis-Violaxanthin in the cytosol. violaxanthin-neoxanthin isomerase (epoxide-opening) (EC 5.3.99.9), encoded by 1318634_._3_._peg_._2162 or 1318634_._3_._peg_._2364.

Cyanoamino acid metabolism
- (Z)-Phenylacetaldehyde oxime <=> H2O + Benzyl cyanide in the cytosol. (Z)-phenylacetaldehyde-oxime hydro-lyase (EC 4.99.1.7), encoded by 1318634_._3_._peg_._2558.

ophiobolin F biosynthesis
- Isopentenyldiphosphate + Geranylgeranyl diphosphate => PPi + H+ + pendp in the cytosol. geranylgeranyl-diphosphate:isopentenyl-diphosphate transtransferase (EC 2.5.1.81), encoded by (1318634_._3_._peg_._2196 or 1318634_._3_._peg_._2321) or 1318634_._3_._peg_._2320.

Metabolism of xenobiotics by cytochrome P450
- NADH + H+ + Chloral hydrate <=> H2O + NAD + Trichloroethanol in the cytosol. Trichloroethanol:NAD+ oxidoreductase (EC 1.1.1.1), encoded by 1318634_._3_._peg_._2697 or 1318634_._3_._peg_._746.

Glycosphingolipid biosynthesis - ganglio series
- CMP-N-acetylneuraminate + GM3 <=> CMP + H+ + GD3 in the cytosol. CMP-N-acetylneuraminate:alpha-N-acetylneuraminyl-2,3-beta-D-galactoside alpha-2,8-N-acetylneuraminyltransferase (EC 2.4.99.8), encoded by 1318634_._3_._peg_._1678.
- H2O + GM1 <=> Galactose + GM2 in the cytosol. D-Galactosyl-N-acetyl-D-galactosaminyl-(N-acetylneuraminyl)-D- galactosyl-D-glucosylceramide galactohydrolase (EC 3.2.1.23), encoded by 1318634_._3_._peg_._329.

Benzoate degradation
- H+ + 4-Carboxymuconolactone => CO2 + 3-oxoadipate-enol-lactone in the cytosol. 4-Carboxymuconolactone carboxy-lyase (EC 4.1.1.44), encoded by 1318634_._3_._peg_._1243 or 1318634_._3_._peg_._1244.
- H2O + NAD + CO2 + Quinol => NADH + O2 + 2 H+ + 4-Hydroxybenzoate in the cytosol. 4-hydroxybenzoate,NADH:oxygen oxidoreductase (1-hydroxylating, decarboxylating) (EC 1.14.13.64), no gene assigned.

long-chain fatty acid activation
- ATP + CoA + ocdca => PPi + AMP + H+ + strcoa in the cytosol. acyl-coenzyme A ligase (EC 6.2.1.3), encoded by 1318634_._3_._peg_._2460.
- ATP + CoA + Myristic acid => PPi + AMP + H+ + Myristoyl-CoA in the cytosol. acyl-coenzyme A ligase (EC 6.2.1.3), encoded by 1318634_._3_._peg_._2460.

vicianin bioactivation
- Mandelonitrile + Vicianose <=> H2O + (R)-Vicianin in the cytosol. rxn02604 (EC 3.2.1.119), encoded by 1318634_._3_._peg_._2726 or 1318634_._3_._peg_._442 or 1318634_._3_._peg_._463.

L-lysine biosynthesis V
- NADPH + H+ + N2-Acetyl-L-aminoadipyl-delta-phosphate => NADP + Phosphate + N2-Acetyl-L-aminoadipate semialdehyde in the cytosol. rxn04658 (EC 1.2.1.-), encoded by 1318634_._3_._peg_._113.

superpathway of cytosolic glycolysis (plants), pyruvate dehydrogenase and TCA cycle
- NAD + CoA + 2-Oxoglutarate <=> NADH + CO2 + Succinyl-CoA in the cytosol. 2-Oxoglutarate dehydrogenase complex (EC 1.2.1.M9, 1.2.4.2, 1.8.1.4), encoded by 1318634_._3_._peg_._526.

Drug metabolism - other enzymes
- PRPP + 5-FU <=> PPi + 5-Fluorouridine monophosphate in the cytosol. 5-fluorouridine monophosphate:diphosphate phospho-alpha-D-ribosyl-transferase (EC 2.4.2.10), encoded by 1318634_._3_._peg_._1803.
- H2O + H+ + 5'-Deoxy-5-fluorocytidine <=> NH3 + Doxifluridine in the cytosol. 5'-deoxy-5-fluorocytidine aminohydrolase (EC 3.5.4.5), encoded by 1318634_._3_._peg_._1681.

Styrene degradation
- H2O + Acrylamide => NH3 + Acrylate in the cytosol. AMID5 (EC 3.5.1.4), encoded by 1318634_._3_._peg_._2924.

C5-Branched dibasic acid metabolism
- CO2 + 2-Oxobutyrate <=> H+ + Methyloxaloacetate in the cytosol. methyloxaloacetate carboxy-lyase (2-oxobutanoate-forming) (EC 4.1.1.3), encoded by 1318634_._3_._peg_._1524.

Tyrosine metabolism
- O2 + 2 p-hydroxyphenylpyruvate <=> 2 CO2 + 2 4-Hydroxyphenylacetate in the cytosol. 4-Hydroxyphenylpyruvate:oxygen oxidoreductase (decarboxylating) (EC 1.2.3.13), encoded by 1318634_._3_._peg_._1831 or 1318634_._3_._peg_._2169.
- NAD + 3,4-Dihydroxyphenylethyleneglycol <=> NADH + H+ + 3,4-Dihydroxymandelaldehyde in the cytosol. 3,4-Dihydroxyphenylethyleneglycol:NAD+ oxidoreductase (EC 1.1.1.1), encoded by 1318634_._3_._peg_._2697 or 1318634_._3_._peg_._746.

sedoheptulose bisphosphate bypass
- ATP + Sedoheptulose7-phosphate <=> ADP + H+ + Sedoheptulose 1,7-bisphosphate in the cytosol. ATP:Sedoheptulose 7-phosphate 1-phosphotransferase (EC 2.7.1.11), encoded by 1318634_._3_._peg_._1388 or 1318634_._3_._peg_._1235.

pentose phosphate pathway (oxidative branch) I
- NADP + D-glucose-6-phosphate <=> NADPH + H+ + 6-phospho-D-glucono-1-5-lactone in the cytosol. D-glucose-6-phosphate:NADP+ 1-oxidoreductase (EC 1.1.1.363, 1.1.1.49), encoded by 1318634_._3_._peg_._749.

2'-deoxymugineic acid phytosiderophore biosynthesis
- 3 S-Adenosyl-L-methionine <=> 4 H+ + 3 5-Methylthioadenosine + Nicotianamine in the cytosol. S-adenosyl-L-methionine:S-adenosyl-L-methionine 3-amino-3-carboxypropyltransferase (EC 2.5.1.43), encoded by 1318634_._3_._peg_._560.

superpathway of pentose and pentitol degradation
- D-Arabinonate <=> H2O + 2-Dehydro-3-deoxy-D-xylonate in the cytosol. D-Arabinonate hydro-lyase (EC 4.2.1.5), encoded by 1318634_._3_._peg_._502.

poly(ribitol phosphate) wall teichoic acid biosynthesis I (B. subtilis)
- UDP-N-acetyl-D-mannosamine + Undecaprenyl diphospho N-acetyl-glucosamine => UDP + N-Acetyl-beta-D-mannosaminyl-1,4-N-acetyl-D- glucosaminyldiphosphoundecaprenol in the cytosol. UDP-N-acetyl-D-mannosamine:N-acetyl-beta-D-glucosaminyldiphosphoundecaprenol beta-1,4-N-acetylmannosaminyltransferase (EC 2.4.1.187), no gene assigned.

superpathway of chorismate metabolism
- 1-4-Dihydroxy-2-naphthoate + Farnesylfarnesylgeraniol => CO2 + PPi + 2-Demethylmenaquinol 8 in the cytosol. 1,4-dihydroxy-2-naphthoate octaprenyltransferase (EC 2.5.1.74), no gene assigned.
- S-Adenosyl-L-methionine + 2-Demethylmenaquinol 8 => S-Adenosyl-homocysteine + H+ + Menaquinol 8 in the cytosol. S-adenosylmethione:2-demthylmenaquinole methyltransferase (menaquinone 8) (EC 2.1.1.163), no gene assigned.

glycine betaine biosynthesis IV (from glycine)
- S-Adenosyl-homocysteine + H+ + BET => S-Adenosyl-L-methionine + Dimethylglycine in the cytosol. S-adenosyl-L-methionine:N,N-dimethylglycine N-methyltransferase (EC 2.1.1.-, 2.1.1.157, 2.1.1.161), no gene assigned.
- S-Adenosyl-homocysteine + H+ + Dimethylglycine => S-Adenosyl-L-methionine + Sarcosine in the cytosol. S-adenosyl-L-methionine:sarcosine N-methyltransferase (EC 2.1.1.-, 2.1.1.156, 2.1.1.157), no gene assigned.

enterobacterial common antigen biosynthesis
- UDP-N-acetylglucosamine + Undecaprenylphosphate => UMP + Undecaprenyl diphospho N-acetyl-glucosamine in the cytosol. UDP-N-acetyl-D-glucosamine:undecaprenyl-phosphate N-acetyl-D-glucosamine phosphotransferase (EC 2.7.8.33), no gene assigned.

L-isoleucine degradation I
- NAD + CoA + 3MOP => NADH + CO2 + 2-Methylbutyryl-CoA in the cytosol. (S)-3-methyl-2-oxopentanoate:NAD+ 2-oxidoreductase (CoA-methylbutanoylating) (EC 1.2.1.-, 1.2.1.25), no gene assigned.

L-leucine degradation I
- NAD + CoA + 4MOP => NADH + CO2 + Isovaleryl-CoA in the cytosol. 4-methyl-2-oxopentanoate:NAD+ oxidoreductase (CoA-mehtylpropanoylating) (EC 1.2.1.25), no gene assigned.